Galactose metabolism in Homo sapiens
Subsystem of model_modified (SysBioChalmers/EnzymeConstrained_humanModels), a genome-scale metabolic model of Homo sapiens. It holds 20 reactions and 27 genes.

reaction | equation | compartment | EC | gene rule | PMID
HMR_4130 | ATP + galactose -> ADP + alpha-D-galactose-1-phosphate | cytosol | 2.7.1.6 | GALK1 or GALK2 | -
HMR_4131 | glucose-1-phosphate + UDP-galactose <-> alpha-D-galactose-1-phosphate + UDP-glucose | cytosol | 2.7.7.12 | GALT | -
HMR_8767 | alpha-D-galactose-1-phosphate + UTP -> PPi + UDP-galactose | cytosol | 2.7.7.12 | GALT | -
HMR_4128 | UDP-galactose <-> UDP-glucose | cytosol | 5.1.3.2 | GALE | -
HMR_4132 | galactose-1-phosphate + UDP-glucose -> glucose-1-phosphate + UDP-galactose | cytosol | 2.7.7.12 | GALT | -
HMR_3944 | glucose-1-phosphate + UTP -> PPi + UDP-glucose | cytosol | 2.7.7.9 | UGP2 | -
HMR_4303 | H2O + sucrose -> fructose + glucose | extracellular | 3.2.1.10, 3.2.1.20, 3.2.1.48 | SI or GAA or GANC or MGAM | -
HMR_4832 | 3-keto-beta-D-galactose + glucose <-> 3-ketolactose + H2O | extracellular | 3.2.1.23 | LCT or GLB1L or GLB1 | -
HMR_4414 | ATP + galactose -> ADP + galactose-1-phosphate | cytosol | 2.7.1.6 | GALK1 or GALK2 or FAM227B | -
HMR_4415 | H2O + lactose -> galactose + glucose | extracellular | 3.2.1.23, 3.2.1.108 | LCT or GLB1L or GLB1 | -
HMR_4416 | galactosylglycerol + H2O -> galactose + glycerol | extracellular | 3.2.1.22, 3.2.1.23 | GLA or GLB1 or RPL36A | -
HMR_7674 | glucose + UDP-galactose -> lactose + UDP | Golgi apparatus | 2.4.1.22 | B4GALT1 or B4GALT2 or LALBA | -
HMR_8761: Ketohexokinase | ATP + D-tagatose -> ADP + D-tagatose-6-phosphate | cytosol | 2.7.1.3 | KHK | -
HMR_4774 | CDP + tagatose-1,6-bisphosphate <-> CTP + D-tagatose-6-phosphate | cytosol | 2.7.1.11 | PFKP or PFKL or PFKM | -
HMR_4775 | D-tagatose-6-phosphate + ITP <-> IDP + tagatose-1,6-bisphosphate | cytosol | 2.7.1.11 | PFKP or PFKL or PFKM | -
HMR_8762: Fructose-Bisphosphate Aldolase | D-tagatose-6-phosphate <-> DHAP + glyceraldehyde | cytosol | 4.1.2.13 | ALDOC or ALDOB or ALDOA | -
FBA5: D-Tagatose 1-Phosphate D-Glyceraldehyde-3-Phosphate-Lyase | D-Tagatose 1-Phosphate <-> DHAP + glyceraldehyde | cytosol | 4.1.2.13 | ALDOB | 2996495, 6284103, 6298387
HMR_8764 | H2O + lactose -> galactose + glucose | lysosome | 3.2.1.108 | LCT | -
HMR_8766 | galactose + H+ + NADPH <-> galactitol + NADP+ | cytosol | 1.1.1.21 | AKR1B1 or AKR1B10 | -
KHK3: Ketohexokinase (D-Tagatose) | ATP + D-tagatose -> ADP + H+ + D-Tagatose 1-Phosphate | cytosol | 2.7.1.3 | KHK | 2996495, 6284103, 6298387

Genes: UGP2, GALE, GALK1, GALK2, GALT, SI, GAA, GANC, MGAM, FAM227B, LCT, GLB1L, GLB1, GLA, RPL36A, PFKP, PFKL, PFKM, B4GALT1, B4GALT2, LALBA, KHK, ALDOC, ALDOB, ALDOA, AKR1B1, AKR1B10